# Glycine, serine and threonine metabolism - Rhodopseudomonas sp. P1
KEGG pathway rhoe00260
Organism: Rhodopseudomonas sp. P1 (Prokaryotes > Bacteria > Alphaproteobacteria > Rhodopseudomonas)
Derived from the reference map by orthology, which does not show that the pathway is active here.
Only part of this genome's gene assignments is listed here.
Class: Metabolism > Amino acid metabolism

Glycine cleavage system (module M00621, complete in this genome):
(1) Glycine + Lipoylprotein <=> [Protein]-S8-aminomethyldihydrolipoyllysine + CO2 (R03425, EC 1.4.4.2). Catalysed by glycine cleavage system P protein (glycine dehydrogenase): gcvP (LRC39_19720).
(2) [Protein]-S8-aminomethyldihydrolipoyllysine + Tetrahydrofolate <=> Dihydrolipoylprotein + 5,10-Methylenetetrahydrofolate + Ammonia (R04125, EC 2.1.2.10). Catalysed by glycine cleavage system T protein (aminomethyltransferase): gcvT (LRC39_19710).
(3) Dihydrolipoylprotein => Lipoylprotein. Dihydrolipoylprotein + NAD+ <=> Lipoylprotein + NADH + H+ (R03815, EC 1.8.1.4). Catalysed by dihydrolipoyl dehydrogenase: lpdA (LRC39_00920), lpdA (LRC39_14415).
(4) From the substrate of step 2: Glycine + Tetrahydrofolate => Ammonia + 5,10-Methylenetetrahydrofolate. Glycine + Tetrahydrofolate + NAD+ <=> 5,10-Methylenetetrahydrofolate + Ammonia + CO2 + NADH + H+ (R01221, EC 1.4.1.27). Catalysed by glycine cleavage system P protein (glycine dehydrogenase): gcvP; dihydrolipoyl dehydrogenase: lpdA; glycine cleavage system T protein (aminomethyltransferase): gcvT; glycine cleavage system H protein: gcvH (LRC39_19715).

Threonine biosynthesis, aspartate => homoserine => threonine (module M00018, partly present):
(1) L-Aspartate => 4-Phospho-L-aspartate. ATP + L-Aspartate <=> ADP + 4-Phospho-L-aspartate (R00480, EC 2.7.2.4). Catalysed by aspartate kinase: LRC39_03095.
(2) 4-Phospho-L-aspartate => L-Aspartate 4-semialdehyde. Reaction R02291.
(3) L-Aspartate 4-semialdehyde <=> L-Homoserine. Reaction R01773 or R01775.
(4) L-Homoserine => O-Phospho-L-homoserine. ATP + L-Homoserine <=> ADP + O-Phospho-L-homoserine (R01771, EC 2.7.1.39). Catalysed by homoserine kinase type II: LRC39_21575.
(5) O-Phospho-L-homoserine => L-Threonine. O-Phospho-L-homoserine + H2O <=> L-Threonine + Orthophosphate (R01466, EC 4.2.3.1). Catalysed by threonine synthase: thrC (LRC39_04415).

Further reactions:
- O-Phospho-L-serine => L-Serine. O-Phospho-L-serine + H2O <=> L-Serine + Orthophosphate (R00582, EC 3.1.3.3). Catalysed by phosphoserine phosphatase: serB (LRC39_10275).
- Glycine => 5-Aminolevulinate. Succinyl-CoA + Glycine <=> 5-Aminolevulinate + CoA + CO2 (R00830, EC 2.3.1.37). Catalysed by 5-aminolevulinate synthase: hemA (LRC39_04515), hemA (LRC39_07730).
- L-Serine => L-Tryptophan. L-Serine + Indoleglycerol phosphate <=> L-Tryptophan + D-Glyceraldehyde 3-phosphate + H2O (R02722, EC 4.2.1.20). Catalysed by tryptophan synthase alpha chain: trpA (LRC39_00375); tryptophan synthase beta chain: LRC39_07915.
- 2-Phospho-D-glycerate <=> 3-Phospho-D-glycerate (R01518, EC 5.4.2.12). Catalysed by 2,3-bisphosphoglycerate-independent phosphoglycerate mutase: gpmI (LRC39_01740).

Modules complete in this genome:
- Glycine cleavage system (M00621)
